R_reduced_model_CF_WT_P4_Bio143 (LewisLabUCSD/iCHO3K): FATTY ACID METABOLISM (part 2 of 8)
Organism: an organism or community that the file does not name
1477 reactions and 136 genes.

- linoelaidyl carnitine [cytosol] -> linoelaidyl carnitine [mitochondrion]. transport into the mitochondria (carnitine), encoded by Slc25a20.
- CoA + linoelaidyl carnitine -> l-carnitine + 6Z,9Z-octadecadienoyl-CoA in the mitochondrion. carnitine transferase, encoded by Cpt2.
- FAD + 6Z,9Z-octadecadienoyl-CoA -> FADH2 + trans,trans,trans-2,9,12-octadecatrienoyl-coa in the mitochondrion. acyl-CoA dehydrogenase (n-6,C18:2), encoded by Acadm or Acadl or Acadvl or Acad9.
- h2o + trans,trans,trans-2,9,12-octadecatrienoyl-coa -> (3S)-3-Hydroxylinoleoyl-CoA in the mitochondrion. 3-hydroxyacyl-CoA dehydratase (n-6,C18:2), encoded by Hadha.
- NAD+ + (3S)-3-Hydroxylinoleoyl-CoA -> H+ + NADH + 3-oxo-(9E,12E)-octadecadienoyl-CoA in the mitochondrion. 3-hydroxyacyl-CoA dehydrogenase (n-6,C18:2), encoded by Hsd17b10 or Hadha or Hadh.
- CoA + 3-oxo-(9E,12E)-octadecadienoyl-CoA -> acetyl-coa + trans7,10-hexadecadienoyl coenzyme a in the mitochondrion. acetyl-CoA C-acyltransferase (n-6,C18:2), encoded by Acaa2 or Hadhb.
- FAD + trans7,10-hexadecadienoyl coenzyme a -> FADH2 + trans,trans,trans-2,7,10-hexadecatrienoyl-coa in the mitochondrion. acyl-CoA dehydrogenase (n-6,C16:2), encoded by Acadm or Acadl or Acadvl or Acad9.
- h2o + trans,trans,trans-2,7,10-hexadecatrienoyl-coa -> (S)-3-Hydroxy-7Z,10Z-Hexadecadienoyl-CoA in the mitochondrion. 3-hydroxyacyl-CoA dehydratase (n-6,C16:2), encoded by Hadha.
- NAD+ + (S)-3-Hydroxy-7Z,10Z-Hexadecadienoyl-CoA -> H+ + NADH + 3-Oxo-7Z,10Z-Hexadecadienoyl-CoA in the mitochondrion. 3-hydroxyacyl-CoA dehydrogenase (n-6,C16:2), encoded by Hsd17b10 or Hadha or Hadh.
- CoA + 3-Oxo-7Z,10Z-Hexadecadienoyl-CoA -> acetyl-coa + trans5,8tetradecadienoyl coenzyme a in the mitochondrion. acetyl-CoA C-acyltransferase (n-6,C16:2), encoded by Acaa2 or Hadhb.
- FAD + trans5,8tetradecadienoyl coenzyme a -> FADH2 + trans,trans,trans-2,5,8-tetradecatrienoyl-coa in the mitochondrion. acyl-CoA dehydrogenase (n-6,C14:2), encoded by Acadm or Acadl or Acadvl or Acad9.
- h2o + trans,trans,trans-2,5,8-tetradecatrienoyl-coa -> (S)-3-hydroxy-(5E,8E)-tetradecadienoyl-CoA in the mitochondrion. 3-hydroxyacyl-CoA dehydratase (n-6,C14:2), encoded by Hadha.
- NAD+ + (S)-3-hydroxy-(5E,8E)-tetradecadienoyl-CoA -> H+ + NADH + (S)-3-hydroxy-(5E,8E)-tetradecadienoyl-CoA in the mitochondrion. 3-hydroxyacyl-CoA dehydrogenase (n-6,C14:2), encoded by Hsd17b10 or Hadha or Hadh.
- CoA + (S)-3-hydroxy-(5E,8E)-tetradecadienoyl-CoA -> acetyl-coa + trans 3,6 dodecadienoyl coenzyme a in the mitochondrion. acetyl-CoA C-acyltransferase (n-6,C14:2), encoded by Acaa2 or Hadhb.
- trans 3,6 dodecadienoyl coenzyme a <-> trans 2,6 dodecadienoyl coenzyme a in the mitochondrion. Dodecenoyl-CoA isomerase (n-6,C12:2), encoded by Eci1.
- h2o + trans 2,6 dodecadienoyl coenzyme a -> (3s)-3-hydroxydodec-cis-6-enoyl-coa in the mitochondrion. 3-hydroxyacyl-CoA dehydratase (n-6,C12:1), encoded by Hadha.
- h2o + trans7,10-hexadecadienoyl coenzyme a -> CoA + H+ + 7z,10z-hexadecadienoic acid in the mitochondrion. Hydrolysis of Trans7, 10-Hexadecadienoylcoa to 7Z, 10Z-Hexadecadienoic Acid, encoded by Acot13.
- NAD+ + (3S)-3-Hydroxylinoleoyl-CoA -> H+ + NADH + 3-oxolinoleoyl-coa; 3-oxo-(9z,12z)-9,12-octadecadienoyl coa in the mitochondrion. 3-hydroxyacyl-CoA dehydrogenase (n-6,C18:2), encoded by Hadha.
- CoA + 3-oxolinoleoyl-coa; 3-oxo-(9z,12z)-9,12-octadecadienoyl coa -> acetyl-coa + cis,cis-palmito-7,10-dienoyl coenzyme a in the mitochondrion. acetyl-CoA C-acyltransferase (n-6,C18:2), encoded by Acaa2 or Hadhb.
- h2o + CoA + NAD+ + FAD + cis,cis-palmito-7,10-dienoyl coenzyme a -> acetyl-coa + H+ + NADH + FADH2 + cis,cis-myristo-5,8-dienoyl coenzyme a in the mitochondrion. Beta oxidation of fatty acid, encoded by (Acadvl or Acadl) and Hadha and Hadhb.
- FAD + cis,cis-palmito-7,10-dienoyl coenzyme a -> FADH2 + trans,cis,cis-2,7,10-hexadecatrienoyl-coa in the mitochondrion. acyl-CoA dehydrogenase (n-6,C16:2), encoded by Acadl or Acadvl or Acad9.
- h2o + trans,cis,cis-2,7,10-hexadecatrienoyl-coa <-> (3S)-3-Hydroxy-cis,cis-palmito-7,10-dienoyl-CoA in the mitochondrion. 3-hydroxyacyl-CoA dehydratase (n-6,C16:2), encoded by Hadha.
- NAD+ + (3S)-3-Hydroxy-cis,cis-palmito-7,10-dienoyl-CoA -> H+ + NADH + 3-oxo-(7Z,10Z)-hexadecadienoyl-CoA in the mitochondrion. 3-hydroxyacyl-CoA dehydrogenase (n-6,C16:2), encoded by Hadha.
- CoA + 3-oxo-(7Z,10Z)-hexadecadienoyl-CoA -> acetyl-coa + cis,cis-myristo-5,8-dienoyl coenzyme a in the mitochondrion. acetyl-CoA C-acyltransferase (n-6,C16:2), encoded by Acaa2 or Hadhb.
- h2o + trans,cis,cis-2,9,12-octadecatrienoyl coenzyme a <-> (3S)-3-Hydroxylinoleoyl-CoA in the mitochondrion. 3-hydroxyacyl-CoA dehydratase (n-6,C18:2), encoded by Hadha.
- 8 h2o + 8 CoA + 8 NAD+ + 6 FAD + 6Z,9Z-octadecadienoyl-CoA -> 9 acetyl-coa + 8 H+ + 8 NADH + 6 FADH2 in the mitochondrion. Enoyl Coenzyme A Hydratase, encoded by Hsd17b10 or Acadvl or Acadl or Acadm or Echs1 or Hadhb or Acaa2 or Acad9.
- l-carnitine + trans-octadec-2-enoyl-coa <-> CoA + elaidic carnitine in the cytosol. carnitine O-palmitoyltransferase, encoded by Cpt1c or Cpt1b or Cpt1a.
- elaidic carnitine [cytosol] -> elaidic carnitine [mitochondrion]. transport into the mitochondria (carnitine), encoded by Slc25a20.
- CoA + elaidic carnitine -> l-carnitine + trans-octadec-2-enoyl-coa in the mitochondrion. carnitine fatty-acyl transferase (elaidic carnitine), encoded by Cpt2.
- h2o + CoA + NAD+ + FAD + trans-octadec-2-enoyl-coa -> acetyl-coa + H+ + NADH + FADH2 + 7e-hexadecenoyl coenzyme a in the mitochondrion. Beta oxidation fatty acid, encoded by (Acadl or Acadvl) and Hadha and Hadhb.
- h2o + CoA + NAD+ + FAD + 7e-hexadecenoyl coenzyme a -> acetyl-coa + H+ + NADH + FADH2 + (5E)-tetradecenoyl-CoA in the mitochondrion. Beta oxidation fatty acid, encoded by (Acadvl or Acadl) and Hadha and Hadhb.
- h2o + CoA + NAD+ + FAD + (5E)-tetradecenoyl-CoA -> acetyl-coa + H+ + NADH + FADH2 + (3e)c12:1 fatty acyl-coa, derived from c18:1 in the mitochondrion. Beta oxidation fatty acid, encoded by Acadl and Hadha and Hadhb.
- h2o + CoA + NAD+ + (3e)c12:1 fatty acyl-coa, derived from c18:1 -> acetyl-coa + H+ + NADH + decanoyl-coa (n-c10:0coa) in the mitochondrion. Beta oxidation fatty acid, encoded by (Eci1 or LOC100773350 or Eci2) and Hadha and Hadhb.
- l-carnitine + 9e-octadecenoic acid <-> CoA + elaidic carnitine in the cytosol. Carnitine O-Palmitoyltransferase, encoded by Cpt1a or Cpt1c or Cpt1b.
- H+ + NADPH + trans-octadec-2-enoyl-coa <-> NADP+ + stearoyl-coa (n-c18:0coa) in the cytosol. RE0583, no gene assigned.
- l-carnitine + stearoyl-coa (n-c18:0coa) <-> CoA + stearoylcarnitine in the cytosol. production of stearoylcarnitine, encoded by Cpt1c or Cpt1b or Cpt1a.
- stearoylcarnitine [cytosol] -> stearoylcarnitine [mitochondrion]. C180 transport into the mitochondria, encoded by Slc25a20.
- CoA + stearoylcarnitine -> l-carnitine + stearoyl-coa (n-c18:0coa) in the mitochondrion. carnitine O-stearoyl transferase, encoded by Cpt2.
- FAD + stearoyl-coa (n-c18:0coa) -> FADH2 + trans-octadec-2-enoyl-coa in the mitochondrion. acyl-CoA dehydrogenase (n-C18:0), encoded by Acadm or Acadl or Acadvl or Acad9.
- h2o + stearoyl-coa (n-c18:0coa) -> CoA + H+ + octadecanoate (n-c18:0) in the mitochondrion. mitochondrial acyl-CoA thioesterase (C18:0) (EC 3.1.2.2), encoded by Acot7 or Acot12 or Acot9 or Acot13.
- H+ + NADH + o2 + stearoyl-coa (n-c18:0coa) -> 2 h2o + NAD+ + octadecenoyl-coa (n-c18:1coa) in the cytosol. stearoyl-CoA desaturase (n-C18:0CoA -> n-C18:1CoA), encoded by LOC100750890.
- l-carnitine + octadecenoyl-coa (n-c18:1coa) <-> CoA + octadecenoyl carnitine in the cytosol. transport of Octadecenoyl-CoA into mitochondrial matrix, encoded by Cpt1c or Cpt1b or Cpt1a.
- octadecenoyl carnitine [cytosol] -> octadecenoyl carnitine [mitochondrion]. C181 transport into the mitochondria, encoded by Slc25a20.
- CoA + octadecenoyl carnitine -> l-carnitine + octadecenoyl-coa (n-c18:1coa) in the mitochondrion. transport of Octadecenoyl-CoA into mitochondrial matrix, encoded by Cpt2.
- h2o + CoA + NAD+ + FAD + octadecenoyl-coa (n-c18:1coa) -> acetyl-coa + H+ + NADH + FADH2 + 7z-hexadecenoyl coenzyme a in the mitochondrion. Beta oxidation fatty acid, encoded by (Acadl or Acadvl) and Hadha and Hadhb.
- h2o + CoA + NAD+ + FAD + 7z-hexadecenoyl coenzyme a -> acetyl-coa + H+ + NADH + FADH2 + (5Z)-tetradecenoyl-CoA(4-) in the mitochondrion. Beta oxidation fatty acid, encoded by (Acadvl or Acadl) and Hadha and Hadhb.
- FAD + (5Z)-tetradecenoyl-CoA(4-) -> FADH2 + trans,cis-myristo-2,5-dienoyl coenzyme a in the mitochondrion. acyl-CoA dehydrogenase (n-5,C14:1), encoded by Acadm or Acadl or Acadvl or Acad9.
- h2o + trans,cis-myristo-2,5-dienoyl coenzyme a <-> (3S,5Z)-3-hydroxytetradec-5-enoyl-CoA(4-) in the mitochondrion. 3-hydroxyacyl-CoA dehydratase (n-5,C14:1), encoded by Hadha.
- NAD+ + (3S,5Z)-3-hydroxytetradec-5-enoyl-CoA(4-) -> H+ + NADH + 3-oxomyrist-5-enoyl coenzyme a in the mitochondrion. 3-hydroxyacyl-CoA dehydrogenase (n-5,C14:1), encoded by Hadha.
- CoA + 3-oxomyrist-5-enoyl coenzyme a -> acetyl-coa + 3Z-dodecenoyl-CoA in the mitochondrion. acetyl-CoA C-acyltransferase (n-5,C14:1), encoded by Acaa2 or Hadhb.
- FAD + 7z-hexadecenoyl coenzyme a -> FADH2 + trans,cis-hexadeca-2,7-dienoyl coenzyme a in the mitochondrion. acyl-CoA dehydrogenase (n-7,C16:1), encoded by Acadl or Acadvl or Acad9.
- h2o + trans,cis-hexadeca-2,7-dienoyl coenzyme a <-> (s)-3-hydroxy-7-hexadecenoyl coenzyme a in the mitochondrion. 3-hydroxyacyl-CoA dehydratase (n-7,C16:1), encoded by Hadha.
- NAD+ + (s)-3-hydroxy-7-hexadecenoyl coenzyme a -> H+ + NADH + (7Z)-3-oxohexadecenoyl-CoA(4-) in the mitochondrion. 3-hydroxyacyl-CoA dehydrogenase (n-7,C16:1), encoded by Hadha.
- CoA + (7Z)-3-oxohexadecenoyl-CoA(4-) -> acetyl-coa + (5Z)-tetradecenoyl-CoA(4-) in the mitochondrion. acetyl-CoA C-acyltransferase (n-7,C16:1), encoded by Acaa2 or Hadhb.
- FAD + octadecenoyl-coa (n-c18:1coa) -> FADH2 + (2E,9Z)-octadecadienoyl-CoA(4-) in the mitochondrion. Long-Chain-Acyl Coenzyme A Dehydrogenase, encoded by Acadl or Acad9.
- h2o + (2E,9Z)-octadecadienoyl-CoA(4-) -> (s)-3-hydroxy-11-cis-octadecenoyl coenzyme a in the mitochondrion. Enoyl Coenzyme A Hydratase, encoded by Hadha or Echs1.
- NAD+ + (s)-3-hydroxy-11-cis-octadecenoyl coenzyme a -> H+ + NADH + (11Z)-3-oxooctadecenoyl-CoA in the mitochondrion. 3-Hydroxyacyl Coenzyme A Dehydrogenase, encoded by Hsd17b10 or Hadha or Hadh.
- CoA + (11Z)-3-oxooctadecenoyl-CoA -> acetyl-coa + hexadec-2-enoyl-CoA in the mitochondrion. Acetyl Coenzyme A C-Acyltransferase, encoded by Hadha or Hadhb or Acaa2.
- FAD + hexadec-2-enoyl-CoA <-> FADH2 + trans,cis-hexadeca-2,9-dienoyl coenzyme a in the mitochondrion. acyl-CoA dehydrogenase (n-9,C16:1), encoded by Acadm or Acadl or Acadvl or Acad9.
- h2o + trans,cis-hexadeca-2,9-dienoyl coenzyme a <-> (S)-3-hydroxy-(9Z)-hexadecenoyl-CoA in the mitochondrion. 3-hydroxyacyl-CoA dehydratase (n-9,C16:1), encoded by Echs1 or Hadha or Ehhadh.
- NAD+ + (S)-3-hydroxy-(9Z)-hexadecenoyl-CoA <-> H+ + NADH + 3-ketopalmitoleoyl-CoA in the mitochondrion. 3-hydroxyacyl-CoA dehydrogenase (n-9,C16:1), encoded by Hadha or Ehhadh or Hadh or Hsd17b10 or Hadhb.
- h2o + hexadec-2-enoyl-CoA -> CoA + H+ + hexadecenoate (n-c16:1) in the mitochondrion. mitochondrial acyl-CoA thioesterase (C16:1), encoded by Acot7 or Acot9 or Acot13 or Them4 or Them5 or Acot11.
- CoA + atp c10h12n5o13p3 + hexadecenoate (n-c16:1) -> amp c10h12n5o7p + diphosphate + hexadec-2-enoyl-CoA in the mitochondrion. Long-Chain-Fatty-Acid- Coenzyme A Ligase, encoded by Acsl3.
- h2o + CoA + NAD+ + hexadec-2-enoyl-CoA -> acetyl-coa + H+ + NADH + tetradecanoyl-coa (n-c14:0coa) in the mitochondrion. Beta oxidation fatty acid, encoded by Hadha and Hadhb.
- h2o + (2E,9Z)-octadecadienoyl-CoA(4-) <-> (S)-3-hyroxy-(9Z)-octadecenoyl-CoA in the mitochondrion. 3-hydroxyacyl-CoA dehydratase (n-c18:1(n-7)), encoded by Hadha or Echs1 or Ehhadh.
- NAD+ + (S)-3-hyroxy-(9Z)-octadecenoyl-CoA -> H+ + NADH + 3-oxo-(9Z)-octadecenoyl-CoA in the mitochondrion. 3-hydroxyacyl-CoA dehydrogenase (n-c18:1(n-7)), encoded by Hadha or Ehhadh or Hadh or Hsd17b10 or Hadhb.
- CoA + 3-oxo-(9Z)-octadecenoyl-CoA -> acetyl-coa + 7z-hexadecenoyl coenzyme a in the mitochondrion. acetyl-CoA C-acyltransferase (n-9,C18:1), encoded by Acaa2 or Hadhb.
- CoA + 3-oxo-(9Z)-octadecenoyl-CoA -> acetyl-coa + hexadec-2-enoyl-CoA in the mitochondrion. acetyl-CoA C-acyltransferase (n-c18:1(n-7)), encoded by Acaa2 or Hadhb or Scp2.
- l-carnitine + 13z-octadecenoyl coenzyme a <-> CoA + octadecenoyl carnitine in the cytosol. Carnitine O-Palmitoyltransferase, encoded by Cpt1a or Cpt1c or Cpt1b.
- H+ + NADH + o2 + octadecenoyl-coa (n-c18:1coa) -> 2 h2o + NAD+ + 6Z,9Z-octadecadienoyl-CoA in the cytosol. Fatty Acyl Coenzyme A Desaturase (N-C18:1CoA -> N-C18:2CoA), encoded by Fads2.
- H+ + o2 + NADPH + octadecenoyl-coa (n-c18:1coa) -> 2 h2o + NADP+ + 6Z,9Z-octadecadienoyl-CoA in the cytosol. HMR 2359, encoded by Fads2 or Fads1 or Fads3.
- H+ + octadecenoyl-coa (n-c18:1coa) + malonyl coa c24h33n7o19p3s -> co2 + CoA + (11Z)-3-oxoicosa-11-enoyl-CoA in the cytosol. RE3224, encoded by Elovl4 or LOC100763438 or Elovl5 or Elovl2.
- H+ + NADPH + (11Z)-3-oxoicosa-11-enoyl-CoA <-> NADP+ + 3(s)-hydroxy-11-cis-eicosenoyl-coa in the cytosol. RE3227, no gene assigned.
- 3(s)-hydroxy-11-cis-eicosenoyl-coa <-> h2o + trans,cis-2,11-eicosadienoyl-coa in the cytosol. RE3228, no gene assigned.
- H+ + NADPH + trans,cis-2,11-eicosadienoyl-coa <-> NADP+ + 11-cis-eicosenoyl-coa in the cytosol. RE3229, no gene assigned.
- atp c10h12n5o13p3 + CoA + 11-cis-eicosenoate <-> amp c10h12n5o7p + diphosphate + 11-cis-eicosenoyl-coa in the cytosol. Long-Chain-Fatty-Acid Coenzyme A Ligase, encoded by Acsl4 or Acsbg1 or Acsl3 or Acsbg2 or Slc27a2 or Acsl1 or Acsl6 or Acsl5.
- l-carnitine + 11-cis-eicosenoyl-coa <-> CoA + eicosenoylcarnitine(9) in the cytosol. Carnitine O-Palmitoyltransferase, encoded by Cpt1a or Cpt1c or Cpt1b.
- H+ + malonyl coa c24h33n7o19p3s + 11-cis-eicosenoyl-coa -> co2 + CoA + 3-oxo-13cis-docosenoyl-coa in the cytosol. RE3225, encoded by Elovl4 or LOC100763438 or Elovl5 or Elovl2.
- H+ + NADPH + 3-oxo-13cis-docosenoyl-coa <-> NADP+ + 3(s)-hydroxy-13cis-docosenoyl-coa in the cytosol. RE3230, no gene assigned.
- 3(s)-hydroxy-13cis-docosenoyl-coa <-> h2o + trans,cis-2,13-docosadienoyl-coa in the cytosol. RE3231, no gene assigned.
- H+ + NADPH + trans,cis-2,13-docosadienoyl-coa <-> NADP+ + Docosenoyl-CoA in the cytosol. RE3232, no gene assigned.
- l-carnitine + Docosenoyl-CoA <-> CoA + docosenoylcarnitine in the cytosol. Carnitine O-Palmitoyltransferase, encoded by Cpt1a or Cpt1c or Cpt1b.
- H+ + Docosenoyl-CoA + malonyl coa c24h33n7o19p3s -> co2 + CoA + 3-oxo-cis-15-tetracosaenoyl-coa in the cytosol. RE3226, encoded by Elovl4 or LOC100763438 or Elovl5 or Elovl2.
- H+ + NADPH + 3-oxo-cis-15-tetracosaenoyl-coa <-> NADP+ + 3(s)-hydroxy-cis-15-tetracosaenoyl-coa in the cytosol. RE3234, no gene assigned.
- 3(s)-hydroxy-cis-15-tetracosaenoyl-coa <-> h2o + trans,cis-2,15-tetracosadienoyl-coa in the cytosol. RE3235, no gene assigned.
- H+ + NADPH + trans,cis-2,15-tetracosadienoyl-coa <-> NADP+ + nervonyl coenzyme a in the cytosol. RE3236, no gene assigned.
- H+ + nervonyl coenzyme a + malonyl coa c24h33n7o19p3s -> co2 + CoA + 3-oxo-hexacosenoyl coenzyme a in the cytosol. Very-Long-Chain 3-Oxoacyl Coenzyme A Synthase, encoded by Elovl5 or Elovl1 or Elovl4 or Elovl3 or Elovl7 or LOC100763438 or Elovl2.
- H+ + NADPH + 3-oxo-hexacosenoyl coenzyme a -> NADP+ + 3(s)-hydroxy-hexacosenoyl coenzyme a in the cytosol. Very-Long-Chain 3-Oxoacyl Coenzyme A Reductase, encoded by Hsd17b12.
- 3(s)-hydroxy-hexacosenoyl coenzyme a -> h2o + trans,cis-2,17-hexacosadienoyl coenzyme a in the cytosol. Very-Long-Chain (3R)-3-Hydroxyacyl Coenzyme A Dehydratase, encoded by Hacd3 or Higd2a or Hacd1 or Hacd4 or Hacd2.
- H+ + NADPH + trans,cis-2,17-hexacosadienoyl coenzyme a -> NADP+ + 17z-hexacosenoyl coenzyme a in the cytosol. Very-Long-Chain Enoyl Coenzyme A Reductase, encoded by Tecr or Tecrl.
- atp c10h12n5o13p3 + CoA + 17z-hexacosenoic acid <-> amp c10h12n5o7p + diphosphate + 17z-hexacosenoyl coenzyme a in the cytosol. Long-Chain-Fatty-Acid Coenzyme A Ligase, encoded by Acsl4 or Acsbg1 or Acsl3 or Acsbg2 or Slc27a2 or Acsl1 or Acsl6 or Acsl5.
- h2o + 17z-hexacosenoyl coenzyme a -> H+ + CoA + 17z-hexacosenoic acid in the cytosol. Palmitoyl Coenzyme A Hydrolase, encoded by LOC100753222 or LOC100753824 or Acot7 or Baat or LOC100756541 or Them5 or Them4 or LOC100772859 or LOC100773433 or LOC118238884.
- l-carnitine + nervonyl coenzyme a <-> CoA + nervonyl carnitine; cis-15-tetracosenoyl carnitin 24:1 cis, in the cytosol. carnitine O-palmitoyltransferase, encoded by Cpt1c or Cpt1b or Cpt1a.
- nervonyl carnitine; cis-15-tetracosenoyl carnitin 24:1 cis, [cytosol] -> nervonyl carnitine; cis-15-tetracosenoyl carnitin 24:1 cis, [mitochondrion]. transport into the mitochondria (carnitine), encoded by Slc25a20.
- CoA + nervonyl carnitine; cis-15-tetracosenoyl carnitin 24:1 cis, -> l-carnitine + nervonyl coa; (z)-tetracos-15-enoyl coa in the mitochondrion. carnitine transferase, encoded by Cpt2.
- h2o + nervonyl coenzyme a -> H+ + CoA + nervonic acid in the cytosol. acyl-coenzyme A thioesterase (n-C24:1CoA), encoded by Acot7 or Acot11 or Acot13 or LOC100773433.
- atp c10h12n5o13p3 + CoA + nervonic acid -> amp c10h12n5o7p + diphosphate + nervonyl coenzyme a in the cytosol. fatty-acid--CoA ligase, encoded by Slc27a1 or Slc27a2 or Slc27a3 or Slc27a4 or Slc27a5 or Slc27a6.
- h2o + Docosenoyl-CoA <-> H+ + CoA + 13z)-13-docosenoic acid in the cytosol. acyl-coenzyme A thioesterase (n-C22:1CoA), encoded by Acot7 or Acot11 or Acot13 or LOC100773433.
- atp c10h12n5o13p3 + CoA + 13z)-13-docosenoic acid -> amp c10h12n5o7p + diphosphate + Docosenoyl-CoA in the cytosol. fatty-acid--CoA ligase (n-C22:1), encoded by Acsl4 or Acsbg1 or Acsl3 or Acsbg2 or Slc27a2 or Acsl1 or Acsl6 or Acsl5.
- h2o + 11-cis-eicosenoyl-coa <-> H+ + CoA + 11-cis-eicosenoate in the cytosol. RE3238, no gene assigned.
- H+ + NADPH + (2E,9Z)-octadecadienoyl-CoA(4-) <-> NADP+ + octadecenoyl-coa (n-c18:1coa) in the cytosol. RE3244, no gene assigned.
- h2o + octadecenoyl-coa (n-c18:1coa) -> H+ + CoA + octadecenoate (n-c18:1) in the cytosol. RE3245, no gene assigned.
- atp c10h12n5o13p3 + CoA + octadecenoate (n-c18:1) -> amp c10h12n5o7p + diphosphate + octadecenoyl-coa (n-c18:1coa) in the cytosol. C181 fatty acid activation, encoded by Acsl1 or Acsl3 or Acsbg1 or Acsl4 or Acsl6 or LOC100772169 or Acsbg2 or Acsl5 or LOC100773414 or Slc27a3.
- H+ + NADH + o2 + stearoyl-coa (n-c18:0coa) -> 2 h2o + NAD+ + cis-vaccenoyl CoA in the cytosol. stearoyl-CoA desaturase (n-C18:0CoA -> n-C18:1CoA), encoded by LOC100750890.
- h2o + cis-vaccenoyl CoA -> H+ + CoA + vaccenic acid in the cytosol. acyl-coenzyme A thioesterase (n-C18:1CoA), encoded by Acot7 or Acot11 or Acot13 or Acot12 or Them4.
- atp c10h12n5o13p3 + CoA + vaccenic acid -> amp c10h12n5o7p + diphosphate + cis-vaccenoyl CoA in the cytosol. fatty-acid--CoA ligase (n-C18:12), encoded by Acsl1 or Acsl3 or Acsbg1 or Acsl4 or Acsl6 or LOC100772169 or Acsbg2 or Acsl5 or LOC100773414 or Slc27a3.
- H+ + NADH + o2 + cis-vaccenoyl CoA -> 2 h2o + NAD+ + 6Z,9Z-octadecadienoyl-CoA in the cytosol. Fatty Acyl Coenzyme A Desaturase (N-C18:1CoA -> N-C18:2CoA), encoded by Fads2.
- H+ + cis-vaccenoyl CoA + malonyl coa c24h33n7o19p3s -> co2 + CoA + (13Z)-3-oxoicosenoyl-CoA(4-) in the cytosol. Very-Long-Chain 3-Oxoacyl Coenzyme A Synthase, encoded by Elovl5 or Elovl1 or Elovl4 or Elovl3 or Elovl7 or LOC100763438 or Elovl2.
- H+ + NADPH + (13Z)-3-oxoicosenoyl-CoA(4-) -> NADP+ + 3(s)-hydroxy-13-cis-eicosenoyl coenzyme a in the cytosol. Very-Long-Chain 3-Oxoacyl Coenzyme A Reductase, encoded by Hsd17b12.
- 3(s)-hydroxy-13-cis-eicosenoyl coenzyme a -> h2o + trans,cis-2,13-eicosadienoyl coenzyme a in the cytosol. Very-Long-Chain (3R)-3-Hydroxyacyl Coenzyme A Dehydratase, encoded by Hacd3 or Higd2a or Hacd1 or Hacd4 or Hacd2.
- H+ + NADPH + trans,cis-2,13-eicosadienoyl coenzyme a -> NADP+ + 13z-eicosenoyl coenzyme a in the cytosol. Very-Long-Chain Enoyl Coenzyme A Reductase, encoded by Tecr or Tecrl.
- atp c10h12n5o13p3 + CoA + 13z-eicosenoic acid <-> amp c10h12n5o7p + diphosphate + 13z-eicosenoyl coenzyme a in the cytosol. Long-Chain-Fatty-Acid Coenzyme A Ligase, encoded by Acsl4 or Acsbg1 or Acsl3 or Acsbg2 or Slc27a2 or Acsl1 or Acsl6 or Acsl5.
- h2o + 13z-eicosenoyl coenzyme a -> H+ + CoA + 13z-eicosenoic acid in the cytosol. Palmitoyl Coenzyme A Hydrolase, encoded by LOC100753222 or LOC100753824 or Acot7 or Baat or LOC100756541 or Them5 or Them4 or LOC100772859 or LOC100773433 or LOC118238884.
- l-carnitine + 13z-eicosenoyl coenzyme a <-> CoA + eicosenoylcarnitine(7) in the cytosol. Carnitine O-Palmitoyltransferase, encoded by Cpt1a or Cpt1c or Cpt1b.
- CoA + Vaccenyl carnitine <-> l-carnitine + cis-vaccenoyl CoA in the cytosol. Carnitine O-Palmitoyltransferase, encoded by Cpt1a or Cpt1c or Cpt1b.
- l-carnitine + dodecanoyl-coa (n-c12:0coa) <-> CoA + Lauroylcarnitine in the cytosol. Production of Dodecanoylcarnitine, encoded by Cpt1a or Cpt1b or Cpt1c.
- l-carnitine + (S)-3-hydroxy-(7Z)-tetradecenoyl-CoA <-> CoA + 3-hydroxy tetradecenoyl-7-carnitine in the cytosol. Production of 3-Hydroxytetradecenoyl Carnitine, encoded by Cpt1a or Cpt1b or Cpt1c.
- 3-hydroxy tetradecenoyl-7-carnitine [cytosol] -> 3-hydroxy tetradecenoyl-7-carnitine [extracellular space]. Excretion of 3-Hydroxy Tetradecenoyl-7-Carnitine, encoded by LOC100755796.
- l-carnitine + palmitoyl-coa (n-c16:0coa) <-> CoA + L-Palmitoylcarnitine in the cytosol. production of Palmitoylcarnitine (EC 2.3.1.21), encoded by Cpt1c or Cpt1b or Cpt1a.
- L-Palmitoylcarnitine [cytosol] -> L-Palmitoylcarnitine [mitochondrion]. C160 transport into the mitochondria, encoded by Slc25a20.
- l-carnitine + hexadec-2-enoyl-CoA <-> CoA + Hexadecenoyl carnitine in the cytosol. Palmitoyl-CoA:L-carnitine O-palmitoyltransferase Fatty acid metabolism EC:2.3.1.21, encoded by Cpt1c or Cpt1b or Cpt1a.
- Hexadecenoyl carnitine [cytosol] -> Hexadecenoyl carnitine [mitochondrion]. C161 transport into the mitochondria, encoded by Slc25a20.
- CoA + Hexadecenoyl carnitine -> l-carnitine + hexadec-2-enoyl-CoA in the mitochondrion. transport of Hexadecenoyl-CoA into mitochondrial matrix, encoded by Cpt2.
- l-carnitine + trans-hexadec-2-enoyl-coa <-> CoA + trans-hexadec-2-enoyl carnitine in the cytosol. carnitine O-palmitoyltransferase, encoded by Cpt1c or Cpt1b or Cpt1a.
- trans-hexadec-2-enoyl carnitine [cytosol] -> trans-hexadec-2-enoyl carnitine [mitochondrion]. C161 transport into the mitochondria, encoded by Slc25a20.
- CoA + trans-hexadec-2-enoyl carnitine -> l-carnitine + trans-hexadec-2-enoyl-coa in the mitochondrion. C161 transport into the mitochondria, encoded by Cpt2.
- l-carnitine + 7z-hexadecenoyl coenzyme a <-> CoA + trans-hexadec-2-enoyl carnitine in the cytosol. Carnitine O-Palmitoyltransferase, encoded by Cpt1a or Cpt1c or Cpt1b.
- c20:4-coa + l-carnitine <-> CoA + c20:4 carnitine in the cytosol. carnitine C20:4 transferase, encoded by Cpt1c or Cpt1b or Cpt1a.
- c20:4 carnitine [cytosol] -> c20:4 carnitine [mitochondrion]. arachidonic acid transport into the mitochondria, encoded by Slc25a20.
- CoA + c20:4 carnitine -> c20:4-coa + l-carnitine in the mitochondrion. arachidonic acid transport into the mitochondria, encoded by Cpt2.
- cervonyl coenzyme a + l-carnitine <-> CoA + cervonyl carnitine in the cytosol. carnitine C22:6 transferase, encoded by Cpt1c or Cpt1b or Cpt1a.
- cervonyl carnitine [cytosol] -> cervonyl carnitine [mitochondrion]. C226 transport into the mitochondria, encoded by Slc25a20.
- CoA + cervonyl carnitine -> l-carnitine + cervonyl coenzyme a in the mitochondrion. C226 transport into the mitochondria, encoded by Cpt2.
- FAD + cervonyl coenzyme a -> FADH2 + (2E,4Z,7Z,10Z,13Z,16Z,19Z)-docosaheptaenoyl-coenzyme A in the mitochondrion. acyl-CoA dehydrogenase (n-3,C22:6), encoded by Acadvl.
- h2o + (2E,4Z,7Z,10Z,13Z,16Z,19Z)-docosaheptaenoyl-coenzyme A <-> 3(s)-hydroxy-docosa-7,10,13,16-all-cis-tetraenoyl-coa in the mitochondrion. 3-hydroxyacyl-CoA dehydratase (n-3,C22:6), encoded by Hadha.
- NAD+ + 3(s)-hydroxy-docosa-7,10,13,16-all-cis-tetraenoyl-coa -> H+ + NADH + (7Z,10Z,13Z,16Z)-3-oxodocosatetraenoyl-CoA(4-) in the mitochondrion. 3-hydroxyacyl-CoA dehydrogenase (n-3,C22:6), encoded by Hadha.
- CoA + (7Z,10Z,13Z,16Z)-3-oxodocosatetraenoyl-CoA(4-) -> acetyl-coa + timnodonyl coenzyme a in the mitochondrion. acetyl-CoA C-acyltransferase (n-3,C22:6), encoded by Acaa2 or Hadhb.
- FAD + timnodonyl coenzyme a -> FADH2 + (2Z,5Z,8Z,11Z,14Z,17Z)-eicosahexaenoyl-CoA in the mitochondrion. acyl-CoA dehydrogenase (n-3,C20:5), encoded by Acadvl.
- h2o + (2Z,5Z,8Z,11Z,14Z,17Z)-eicosahexaenoyl-CoA <-> (S)-3-hyroxy-(5Z,8Z,11Z,14Z,17Z)-eicosapentaenoyl-CoA in the mitochondrion. 3-hydroxyacyl-CoA dehydratase (n-3,C20:5), encoded by Hadha.
- NAD+ + (S)-3-hyroxy-(5Z,8Z,11Z,14Z,17Z)-eicosapentaenoyl-CoA -> H+ + NADH + 3-oxo-(5Z,8Z,11Z,14Z,17Z)-eicosapentaenoyl-CoA in the mitochondrion. 3-hydroxyacyl-CoA dehydrogenase (n-3,C20:5), encoded by Hadha.
- CoA + 3-oxo-(5Z,8Z,11Z,14Z,17Z)-eicosapentaenoyl-CoA -> acetyl-coa + (3z,6z,9z,12z,15z)-octadecapentaenoyl-coa (c18:5 fatty acyl-coa, derived from c20:5) in the mitochondrion. acetyl-CoA C-acyltransferase (n-3,C20:5), encoded by Acaa2 or Hadhb.
- (2Z,6Z,9Z,12Z,15Z)-octadecapentenoyl-CoA <-> (3z,6z,9z,12z,15z)-octadecapentaenoyl-coa (c18:5 fatty acyl-coa, derived from c20:5) in the mitochondrion. Dodecenoyl-CoA isomerase (n-3,C18:5), encoded by Eci2 or Eci1.
- h2o + CoA + NAD+ + timnodonyl coenzyme a -> acetyl-coa + H+ + NADH + stearidonyl coenzyme a in the mitochondrion. Beta Oxidation of Fatty Acid, encoded by Acadm or Acads.
- FAD + stearidonyl coenzyme a -> FADH2 + (2Z,6Z,9Z,12Z,15Z)-octadecapentenoyl-CoA in the mitochondrion. acyl-CoA dehydrogenase (n-3,C18:4), encoded by Acadl or Acadvl or Acad9.
- h2o + CoA + NAD+ + FAD + stearidonyl coenzyme a -> acetyl-coa + H+ + NADH + FADH2 + (4Z,7Z,10Z,13Z)-hexadecatetraenoyl-CoA in the mitochondrion. Fatty Acid Beta Oxidation (C18:4->C16:4), Mitochondrial, encoded by (Acadl or Acadvl) and Hadha and Hadhb.
- 5 h2o + 5 CoA + 5 NAD+ + FAD + stearidonyl coenzyme a -> 5 acetyl-coa + 5 H+ + 5 NADH + FADH2 + octanoyl-coa (n-c8:0coa) in the mitochondrion. Beta Oxidation of Fatty Acid, encoded by Acadm or Acads.
- 8 h2o + 8 CoA + 8 NAD+ + 4 FAD + stearidonyl coenzyme a -> 9 acetyl-coa + 8 H+ + 8 NADH + 4 FADH2 in the mitochondrion. Enoyl Coenzyme A Hydratase, encoded by Hsd17b10 or Acadvl or Acadl or Acadm or Echs1 or Hadhb or Acaa2 or Acad9.
- 9 h2o + 9 CoA + 9 NAD+ + 4 FAD + timnodonyl coenzyme a -> 10 acetyl-coa + 9 H+ + 9 NADH + 4 FADH2 in the mitochondrion. Enoyl Coenzyme A Hydratase, encoded by Hsd17b10 or Acadvl or Acadl or Acadm or Echs1 or Hadhb or Acaa2 or Acad9.
- h2o + cervonyl coenzyme a -> CoA + H+ + cervonic acid, c22:6 n-3 in the mitochondrion. acyl-coenzyme A thioesterase (n-C22:6CoA), encoded by Acot7 or Acot11 or Acot13 or Acot12 or Them4.
- 10 h2o + 10 CoA + 10 NAD+ + 4 FAD + cervonyl coenzyme a -> 11 acetyl-coa + 10 H+ + 10 NADH + 4 FADH2 in the mitochondrion. Beta Oxidation of Long Chain Fatty Acid, encoded by Acads or Acadm.
- FAD + cervonyl coenzyme a -> FADH2 + 2,4,7,10,13,16,19-docosaheptenoyl coenzyme a in the mitochondrion. Fatty Acid Beta Oxidation (C22:6->C22:7), Mitochondrial, encoded by Acadvl.
- H+ + NADPH + 2,4,7,10,13,16,19-docosaheptenoyl coenzyme a -> NADP+ + 3,7,10,13,16,19-docosahexenoyl coenzyme a in the mitochondrion. Fatty Acid Beta Oxidation (C22:7->C22:6), Mitochondrial, encoded by Decr1.
- 3,7,10,13,16,19-docosahexenoyl coenzyme a -> (2E,7Z,10Z,13Z,16Z,19Z)-docosahexaenoyl-coenzyme A in the mitochondrion. Isomerization (C22:6), Mitochondrial, encoded by Eci1.
- h2o + CoA + NAD+ + (2E,7Z,10Z,13Z,16Z,19Z)-docosahexaenoyl-coenzyme A -> acetyl-coa + H+ + NADH + (5Z,8Z,11Z,14Z,17Z)-icosapentaenoyl-CoA(4-) in the mitochondrion. Fatty Acid Beta Oxidation (C22:6->C20:5), Mitochondrial, encoded by Acadvl and Hadha and Hadhb.
- h2o + (5Z,8Z,11Z,14Z,17Z)-icosapentaenoyl-CoA(4-) -> CoA + H+ + 5,8,11,14,17-eicosapentenoic acid in the mitochondrion. Hydrolysis of 5, 8, 11, 14, 17-Eicosapentenoylcoa to 5, 8, 11, 14, 17-Eicosapentenoic Acid, encoded by LOC100753522 or Acot7 or LOC100761464 or Acot13.
- h2o + CoA + NAD+ + FAD + (5Z,8Z,11Z,14Z,17Z)-icosapentaenoyl-CoA(4-) -> acetyl-coa + H+ + NADH + FADH2 + (3z,6z,9z,12z,15z)-octadecapentaenoyl-coa (c18:5 fatty acyl-coa, derived from c20:5) in the mitochondrion. Fatty Acid Beta Oxidation (C20:5->C18:5), Mitochondrial, encoded by Acadvl and Hadha and Hadhb.
- l-carnitine + clupanodonyl coa <-> CoA + clupanodonyl carnitine in the cytosol. carnitine O-palmitoyltransferase, encoded by Cpt1c or Cpt1b or Cpt1a.
- clupanodonyl carnitine [cytosol] -> clupanodonyl carnitine [mitochondrion]. transport into the mitochondria (carnitine), encoded by Slc25a20.
- CoA + clupanodonyl carnitine -> l-carnitine + clupanodonyl coa in the mitochondrion. carnitine transferase, encoded by Cpt2.
- FAD + clupanodonyl coa -> FADH2 + 2-trans-7,10,13,16,19-all-cis-docosahexaenoyl-coa in the mitochondrion. acyl-CoA dehydrogenase (n-3,C22:5), encoded by Acadvl.
- h2o + 2-trans-7,10,13,16,19-all-cis-docosahexaenoyl-coa <-> 3(s)-hydroxy-docosa-7,10,13,16,19-all-cis-pentaenoyl-coa in the mitochondrion. 3-hydroxyacyl-CoA dehydratase (n-3,C22:5), encoded by Hadha.
- NAD+ + 3(s)-hydroxy-docosa-7,10,13,16,19-all-cis-pentaenoyl-coa -> H+ + NADH + 3-oxo-docosa-7,10,13,16,19-all-cis-pentaenoyl-coa in the mitochondrion. 3-hydroxyacyl-CoA dehydrogenase (n-3,C22:5), encoded by Hadha.
- CoA + 3-oxo-docosa-7,10,13,16,19-all-cis-pentaenoyl-coa -> acetyl-coa + timnodonyl coenzyme a in the mitochondrion. acetyl-CoA C-acyltransferase (n-3,C22:5), encoded by Acaa2 or Hadhb.
- 10 h2o + 10 CoA + 10 NAD+ + 5 FAD + clupanodonyl coa -> 11 acetyl-coa + 10 H+ + 10 NADH + 5 FADH2 in the mitochondrion. Enoyl Coenzyme A Hydratase, encoded by Hsd17b10 or Acadvl or Acadl or Acadm or Echs1 or Hadhb or Acaa2 or Acad9.
- docosa-4,7,10,13,16-pentaenoyl coenzyme a + l-carnitine <-> CoA + Docosa-4,7,10,13,16-pentaenoyl carnitine in the cytosol. carnitine O-palmitoyltransferase, encoded by Cpt1c or Cpt1b or Cpt1a.
- l-carnitine + dihomo-gamma-linolenyl coenzyme a <-> CoA + O-dihomo-gamma-linolenyl-L-carnitine in the cytosol. carnitine O-palmitoyltransferase, encoded by Cpt1c or Cpt1b or Cpt1a.
- O-dihomo-gamma-linolenyl-L-carnitine [cytosol] -> O-dihomo-gamma-linolenyl-L-carnitine [mitochondrion]. transport into the mitochondria (carnitine), encoded by Slc25a20.
- CoA + O-dihomo-gamma-linolenyl-L-carnitine -> l-carnitine + dihomo-gamma-linolenyl coenzyme a in the mitochondrion. carnitine fatty-acyl transferase (Dihomo-gamma-linolenyl carnitine), encoded by Cpt2.
- h2o + CoA + NAD+ + FAD + dihomo-gamma-linolenyl coenzyme a -> acetyl-coa + H+ + NADH + FADH2 + gamma-linolenoyl-coa in the mitochondrion. Beta oxidation of fatty acid, encoded by (Acadvl or Acadl) and Hadha and Hadhb.
- FAD + dihomo-gamma-linolenyl coenzyme a -> FADH2 + (2E,8Z,11Z,14Z)-icosatetraenoyl-CoA(4-) in the mitochondrion. acyl-CoA dehydrogenase (n-6,C20:3), encoded by Acadl or Acadvl or Acad9.
- l-carnitine + 4,8 dimethylnonanoyl-coa <-> CoA + 4,8 dimethylnonanoyl carnitine in the cytosol. carnitine O-palmitoyltransferase, encoded by Cpt1c or Cpt1b or Cpt1a.
- 4,8 dimethylnonanoyl carnitine [cytosol] -> 4,8 dimethylnonanoyl carnitine [mitochondrion]. 4,8 dimethylnonanoyl crn transport, encoded by Slc25a20.
- CoA + 4,8 dimethylnonanoyl carnitine -> l-carnitine + 4,8 dimethylnonanoyl-coa in the mitochondrion. carnitine fatty-acyl transferase (4,8 dimethylnonanoyl carnitine), encoded by Cpt2.
- 4,8 dimethylnonanoyl-coa <-> 4(s),8-dimethyl-nonanoyl-coa in the mitochondrion. alpha-Methylacyl-CoA racemase (dimethyl-nonanoyl-CoA), encoded by LOC100758278.
- FAD + 4(s),8-dimethyl-nonanoyl-coa -> FADH2 + 4(r),8-dimethyl-trans-2-nonenoyl coenzyme a in the mitochondrion. acyl-CoA dehydrogenase (dimethyl-nonanoyl-CoA), encoded by Acadl or Acadvl or Acad9.
- h2o + 4(r),8-dimethyl-trans-2-nonenoyl coenzyme a <-> 3(s)-hydroxy-4(r),8-dimethyl-nonanoyl-coa in the mitochondrion. 3-hydroxyacyl-CoA dehydratase (dimethyl-nonanoyl-CoA), encoded by Hadha.
- NAD+ + 3(s)-hydroxy-4(r),8-dimethyl-nonanoyl-coa -> H+ + NADH + 3-oxo-4(r),8-dimethyl-nonanoyl-coa in the mitochondrion. 3-hydroxyacyl-CoA dehydrogenase (dimethyl-nonanoyl-CoA), encoded by Hadha.
- CoA + 3-oxo-4(r),8-dimethyl-nonanoyl-coa -> acetyl-coa + 2,6 dimethylheptanoyl-coa in the mitochondrion. acetyl-CoA C-acyltransferase (dimethyl-nonanoyl-CoA), encoded by Acaa2 or Hadhb.
- 2,6 dimethylheptanoyl-coa <-> 2(s),6-dimethyl-heptanoyl-coa in the mitochondrion. alpha-Methylacyl-CoA racemase (dimethyl-heptanoyl-CoA), encoded by LOC100758278.
- FAD + 2(s),6-dimethyl-heptanoyl-coa -> FADH2 + 2,6-dimethyl-trans-2-heptenoyl coenzyme a in the mitochondrion. acyl-CoA dehydrogenase (dimethyl-heptanoyl-CoA), encoded by Acadl or Acadvl or Acad9.
- h2o + 2,6-dimethyl-trans-2-heptenoyl coenzyme a <-> 3(s)-hydroxy-2(s),6-dimethyl-heptanoyl-coa in the mitochondrion. 3-hydroxyacyl-CoA dehydratase (dimethyl-heptanoyl-CoA), encoded by Hadha.
- NAD+ + 3(s)-hydroxy-2(s),6-dimethyl-heptanoyl-coa -> H+ + NADH + 3-oxo-(2s)-methylisocapryloyl-coa in the mitochondrion. 3-hydroxyacyl-CoA dehydrogenase (dimethyl-heptanoyl-CoA), encoded by Hadha.
- CoA + 3-oxo-(2s)-methylisocapryloyl-coa -> propanoyl-coa + 4-methyl-pentanoyl-coa in the mitochondrion. acetyl-CoA C-acyltransferase (dimethyl-heptanoyl-CoA), encoded by Scp2 or Scp2d1.
- FAD + 4-methyl-pentanoyl-coa -> FADH2 + 4-methyl-trans-2-pentenoyl coenzyme a in the mitochondrion. acyl-CoA dehydrogenase (methyl-pentanoyl-CoA), encoded by Acadl or Acadvl or Acad9.
- h2o + 4-methyl-trans-2-pentenoyl coenzyme a <-> 3(s)-hydroxy-4-methyl-pentanoyl-coa in the mitochondrion. 3-hydroxyacyl-CoA dehydratase (methyl-pentanoyl-CoA), encoded by Hadha.
- NAD+ + 3(s)-hydroxy-4-methyl-pentanoyl-coa -> H+ + NADH + 3-oxo-4-methyl-pentanoyl-coa in the mitochondrion. 3-hydroxyacyl-CoA dehydrogenase (methyl-pentanoyl-CoA), encoded by Hadha.
- CoA + 3-oxo-4-methyl-pentanoyl-coa -> acetyl-coa + isobutyryl-coa in the mitochondrion. acetyl-CoA C-acyltransferase (methyl-pentanoyl-CoA), encoded by Acaa2 or Hadhb.
- FAD + 4-methyl-pentanoyl coenzyme a <-> FADH2 + 4-methyl-trans-2-pentenoyl coenzyme a in the mitochondrion. RE3186M, encoded by Acadm or Acadl or Acadsb or Acad11.
- h2o + 4-methyl-trans-2-pentenoyl coenzyme a <-> 3(s)-hydroxy-4-methyl-pentanoyl coenzyme a in the mitochondrion. Enoyl Coenzyme A Hydratase, encoded by Echs1 or Hadha or Ehhadh.
- NAD+ + 3(s)-hydroxy-4-methyl-pentanoyl coenzyme a <-> H+ + NADH + 3-oxo-4-methyl-pentanoyl coenzyme a in the mitochondrion. 3-Hydroxyacyl Coenzyme A Dehydrogenase, encoded by Hadha or Ehhadh or Hadh or Hsd17b10 or Hadhb.
- CoA + 3-oxo-(2s)-methylisocapryloyl coenzyme a <-> propanoyl-coa + 4-methyl-pentanoyl coenzyme a in the mitochondrion. Acetyl Coenzyme A C-Acyltransferase, encoded by Scp2.
- FAD + 2(s),6-dimethyl-heptanoyl coenzyme a <-> FADH2 + 2,6-dimethyl-trans-2-heptenoyl coenzyme a in the mitochondrion. RE3185M, encoded by Acadm or Acadl or Acadsb or Acad11.
- h2o + 2,6-dimethyl-trans-2-heptenoyl coenzyme a <-> 3(s)-hydroxy-2(s),6-dimethyl-heptanoyl coenzyme a in the mitochondrion. Enoyl Coenzyme A Hydratase, encoded by Echs1 or Hadha or Ehhadh.
- NAD+ + 3(s)-hydroxy-2(s),6-dimethyl-heptanoyl coenzyme a <-> H+ + NADH + 3-oxo-(2s)-methylisocapryloyl coenzyme a in the mitochondrion. 3-Hydroxyacyl Coenzyme A Dehydrogenase, encoded by Hadha or Ehhadh or Hadh or Hsd17b10 or Hadhb.
- NAD+ + 3(s)-hydroxy-4(r),8-dimethyl-nonanoyl coenzyme a <-> H+ + NADH + 3-oxo-4(r),8-dimethyl-nonanoyl-coa in the mitochondrion. 3-Hydroxyacyl Coenzyme A Dehydrogenase, encoded by Hadha or Ehhadh or Hadh or Hsd17b10 or Hadhb.
- FAD + 4,8 dimethylnonanoyl-coa <-> FADH2 + 4(r),8-dimethyl-trans-2-nonenoyl coenzyme a in the mitochondrion. Medium-Chain Acyl Coenzyme A Dehydrogenase, encoded by Acadm or Acadl or Acadsb or Acad11.